One subsystem of AGORA 1.03 Lactobacillus curvatus CRL 705, a genome-scale metabolic model of Lactobacillus curvatus CRL 705: 16 reactions and 21 genes.

1. acetaldehyde dehydrogenase (acetylating), EC 1.2.1.10
   acetaldehyde + Coenzyme A + Nicotinamide adenine dinucleotide <-> Acetyl-CoA + proton + Nicotinamide adenine dinucleotide - reduced  (cytosol)
   Genes: g.23895.CDS.345

2. phosphotransacetylase, EC 2.3.1.8
   Acetyl-CoA + hydrogenphosphate <-> Acetyl phosphate + Coenzyme A  (cytosol)
   Genes: g.23895.CDS.159

3. acetate kinase, EC 2.7.2.1, 2.7.2.15
   acetate + ATP <-> Acetyl phosphate + ADP  (cytosol)
   Genes: g.23895.CDS.1743 or g.23895.CDS.1668 or g.23895.CDS.1224

4. acylphosphatase (2), EC 3.6.1.7
   Acetyl phosphate + Water -> acetate + proton + hydrogenphosphate  (cytosol)
   Genes: g.23895.CDS.166

5. alcohol dehydrogenase (glycerol), EC 1.1.1.21, 1.1.1.72
   D-Glyceraldehyde + proton + Nicotinamide adenine dinucleotide - reduced <-> Glycerol + Nicotinamide adenine dinucleotide  (cytosol)
   Genes: g.23895.CDS.254 or g.23895.CDS.1219 or g.23895.CDS.86 or g.23895.CDS.187 or g.23895.CDS.345

6. Dihydroxyacetone phosphotransferase, EC 2.7.1.121
   glycerone + Phosphoenolpyruvate -> Dihydroxyacetone phosphate + pyruvate  (cytosol)
   Genes: g.23895.CDS.717 or g.23895.CDS.717 or g.23895.CDS.569 or g.23895.CDS.196

7. Methylglyoxal Synthase, EC 4.2.3.3
   Dihydroxyacetone phosphate -> methylglyoxal + hydrogenphosphate  (cytosol)
   Genes: g.23895.CDS.48

8. Lactoylglutathione Lyase, EC 4.4.1.5
   Reduced glutathione + methylglyoxal -> (R)-S-lactoylglutathionate(1-)  (cytosol)
   Genes: g.23895.CDS.1220

9. D-Lactate Dehydrogenase, EC 1.1.1.28
   (R)-lactate + Nicotinamide adenine dinucleotide <-> proton + Nicotinamide adenine dinucleotide - reduced + pyruvate  (cytosol)
   Genes: g.23895.CDS.247 or g.23895.CDS.247

10. pyruvate formate lyase, EC 2.3.1.54
   Coenzyme A + pyruvate -> Acetyl-CoA + Formate  (cytosol)
   Genes: g.23895.CDS.1721 or g.23895.CDS.1606

11. pyruvate oxidase
   proton + O2 + hydrogenphosphate + pyruvate -> Acetyl phosphate + carbon dioxide + Hydrogen peroxide  (cytosol)
   Genes: g.23895.CDS.167 or g.23895.CDS.504

12. D-Lactate dehydrogenase irreversible
   2 Ferricytochrome c + (R)-lactate -> 2 Ferrocytochrome C + 2 proton + pyruvate  (cytosol)
   Genes: g.23895.CDS.247

13. D-lactate dehydrogenase
   (R)-lactate + Ubiquinone-8 -> pyruvate + Ubiquinol-8  (cytosol)
   Genes: g.23895.CDS.247

14. L-Lactate dehydrogenase, irreversible
   2 Ferricytochrome c + (S)-lactate -> 2 Ferrocytochrome C + 2 proton + pyruvate  (cytosol)
   Genes: g.23895.CDS.1493

15. L-Lactate dehydrogenase (ubiquinone), EC 1.1.2.3
   (S)-lactate + Ubiquinone-8 -> pyruvate + Ubiquinol-8  (cytosol)
   Genes: g.23895.CDS.1493

16. L-Lactate dehydrogenase (menaquinone), EC 1.1.2.3
   (S)-lactate + Menaquinone 8 -> Menaquinol 8 + pyruvate  (cytosol)
   Genes: g.23895.CDS.1493

Subsystem: Pyruvate metabolism